One subsystem of GCF_964240515.1 (pascalaldo/bigg_models_data), a genome-scale metabolic model of an organism or community that the file does not name: 13 reactions and 19 genes.
The model file names no subsystems; reactions are grouped by the subsystem or pathway that their identifiers have in BiGG, VMH, KEGG or MetaCyc, so a group may be only a fragment of its pathway.

1. Aspartate kinase, EC 2.7.2.4
   L-Aspartate + ATP <-> 4-Phospho-L-aspartate + ADP  (cytosol)
   Genes: CLOINNGCF_964240515_03635 or CLOINNGCF_964240515_09460 or CLOINNGCF_964240515_11450 or CLOINNGCF_964240515_15850

2. Aspartate-semialdehyde dehydrogenase, EC 1.2.1.11
   L-Aspartate 4-semialdehyde + NADP+ + Phosphate <-> 4-Phospho-L-aspartate + H+ + NADPH  (cytosol)
   Genes: CLOINNGCF_964240515_09465

3. Homoserine dehydrogenase (NADPH), EC 1.1.1.3
   L-Homoserine + NADP+ <-> L-Aspartate 4-semialdehyde + H+ + NADPH  (cytosol)
   Genes: CLOINNGCF_964240515_09455

4. Dihydrodipicolinate synthase
   L-Aspartate 4-semialdehyde + Pyruvate -> 2,3-Dihydrodipicolinate + 2 H2O + H+  (cytosol)
   Genes: CLOINNGCF_964240515_00675 or CLOINNGCF_964240515_03645 or CLOINNGCF_964240515_07130

5. Dihydrodipicolinate reductase (NADPH), EC 1.3.1.26
   2,3-Dihydrodipicolinate + H+ + NADPH -> NADP+ + 2,3,4,5-Tetrahydrodipicolinate  (cytosol)
   Genes: CLOINNGCF_964240515_03650

6. Tetrahydrodipicolinate succinylase, EC 2.3.1.117
   H2O + Succinyl-CoA + 2,3,4,5-Tetrahydrodipicolinate -> CoA + N-Succinyl-2-L-amino-6-oxoheptanedioate  (cytosol)
   Genes: CLOINNGCF_964240515_03655

7. Succinyldiaminopimelate transaminase, EC 2.6.1.17
   2-Oxoglutarate + N-Succinyl-LL-2,6-diaminoheptanedioate <-> L-Glutamate + N-Succinyl-2-L-amino-6-oxoheptanedioate  (cytosol)
   Genes: CLOINNGCF_964240515_18060 or CLOINNGCF_964240515_22270

8. Homoserine kinase, EC 2.7.1.39
   ATP + L-Homoserine -> ADP + H+ + O-Phospho-L-homoserine  (cytosol)
   Genes: CLOINNGCF_964240515_09445

9. Threonine synthase, EC 4.2.3.1
   H2O + O-Phospho-L-homoserine -> Phosphate + L-Threonine  (cytosol)
   Genes: CLOINNGCF_964240515_09450

10. Threonine aldolase, EC 4.1.2.48, 4.1.2.5
   L-Threonine -> Acetaldehyde + Glycine  (cytosol)
   Genes: CLOINNGCF_964240515_18140

11. Succinyl-diaminopimelate desuccinylase, EC 3.5.1.18
   H2O + N-Succinyl-LL-2,6-diaminoheptanedioate -> LL-2,6-Diaminoheptanedioate + Succinate  (cytosol)
   Genes: CLOINNGCF_964240515_00730

12. Diaminopimelate epimerase, EC 5.1.1.7
   LL-2,6-Diaminoheptanedioate <-> Meso-2,6-Diaminoheptanedioate  (cytosol)
   Genes: CLOINNGCF_964240515_03640

13. Diaminopimelate decarboxylase, EC 4.1.1.20
   Meso-2,6-Diaminoheptanedioate + H+ -> CO2 + L-Lysine  (cytosol)
   Genes: CLOINNGCF_964240515_03630

Genes: CLOINNGCF_964240515_09465, CLOINNGCF_964240515_03635, CLOINNGCF_964240515_09460, CLOINNGCF_964240515_11450, CLOINNGCF_964240515_15850, CLOINNGCF_964240515_03630, CLOINNGCF_964240515_03640, CLOINNGCF_964240515_03650, CLOINNGCF_964240515_00675, CLOINNGCF_964240515_03645, CLOINNGCF_964240515_07130, CLOINNGCF_964240515_09455, CLOINNGCF_964240515_09445, CLOINNGCF_964240515_00730, CLOINNGCF_964240515_18060, CLOINNGCF_964240515_22270, CLOINNGCF_964240515_03655, CLOINNGCF_964240515_18140, CLOINNGCF_964240515_09450

Subsystem: Threonine and Lysine Metabolism